Reactions with no subsystem in Synechocystis sp. PCC 6803 (part 5 of 5)
Subsystem of Path2Models BMID000000142694, a genome-scale metabolic model of Synechocystis sp. PCC 6803. It holds 680 reactions and 487 genes.

- protein polypeptide chain ⇌ a peptide in the intracellular. MNXR61742_i (EC 3.4.11.15, 3.4.11.20, 3.4.11.21, 3.4.11.3, 3.4.11.6, 3.4.18.1, 3.4.21.-, 3.4.21.1, 3.4.21.10, 3.4.21.100, 3.4.21.102, 3.4.21.103, 3.4.21.106, 3.4.21.107, 3.4.21.108, 3.4.21.109, 3.4.21.112, 3.4.21.117, 3.4.21.118, 3.4.21.12, 3.4.21.19, 3.4.21.2, 3.4.21.20, 3.4.21.25, 3.4.21.26, 3.4.21.3, 3.4.21.34, 3.4.21.35, 3.4.21.36, 3.4.21.37, 3.4.21.39, 3.4.21.4, 3.4.21.48, 3.4.21.49, 3.4.21.50, 3.4.21.53, 3.4.21.57, 3.4.21.59, 3.4.21.61, 3.4.21.62, 3.4.21.63, 3.4.21.64, 3.4.21.65, 3.4.21.66, 3.4.21.67, 3.4.21.70, 3.4.21.71, 3.4.21.76, 3.4.21.78, 3.4.21.79, 3.4.21.80, 3.4.21.81, 3.4.21.82, 3.4.21.90, 3.4.21.91, 3.4.21.92, 3.4.21.93, 3.4.21.94, 3.4.21.96, 3.4.21.97, 3.4.21.99, 3.4.22.1, 3.4.22.10, 3.4.22.15, 3.4.22.16, 3.4.22.2, 3.4.22.25, 3.4.22.27, 3.4.22.3, 3.4.22.30, 3.4.22.31, 3.4.22.32, 3.4.22.33, 3.4.22.34, 3.4.22.35, 3.4.22.37, 3.4.22.38, 3.4.22.39, 3.4.22.41, 3.4.22.42, 3.4.22.43, 3.4.22.44, 3.4.22.46, 3.4.22.47, 3.4.22.48, 3.4.22.50, 3.4.22.51, 3.4.22.52, 3.4.22.6, 3.4.22.67, 3.4.22.7, 3.4.22.8, 3.4.23.1, 3.4.23.12, 3.4.23.16, 3.4.23.18, 3.4.23.19, 3.4.23.2, 3.4.23.20, 3.4.23.21, 3.4.23.22, 3.4.23.23, 3.4.23.24, 3.4.23.25, 3.4.23.26, 3.4.23.28, 3.4.23.29, 3.4.23.3, 3.4.23.30, 3.4.23.31, 3.4.23.32, 3.4.23.34, 3.4.23.40, 3.4.23.41, 3.4.23.42, 3.4.23.44, 3.4.23.47, 3.4.23.49, 3.4.23.5, 3.4.24.1, 3.4.24.11, 3.4.24.12, 3.4.24.15, 3.4.24.17, 3.4.24.18, 3.4.24.20, 3.4.24.21, 3.4.24.22, 3.4.24.23, 3.4.24.24, 3.4.24.25, 3.4.24.26, 3.4.24.27, 3.4.24.28, 3.4.24.29, 3.4.24.30, 3.4.24.31, 3.4.24.33, 3.4.24.34, 3.4.24.35, 3.4.24.36, 3.4.24.37, 3.4.24.38, 3.4.24.39, 3.4.24.40, 3.4.24.41, 3.4.24.42, 3.4.24.43, 3.4.24.44, 3.4.24.45, 3.4.24.46, 3.4.24.47, 3.4.24.48, 3.4.24.49, 3.4.24.50, 3.4.24.51, 3.4.24.52, 3.4.24.53, 3.4.24.54, 3.4.24.6, 3.4.24.60, 3.4.24.61, 3.4.24.62, 3.4.24.63, 3.4.24.65, 3.4.24.66, 3.4.24.67, 3.4.24.69, 3.4.24.72, 3.4.24.73, 3.4.24.74, 3.4.24.78, 3.4.24.81, 3.4.24.83, 3.4.24.85, 3.4.25.1, 5.3.4.1), encoded by MetaCyc_GJOT_819_MONOMER or MetaCyc_GJOT_220_MONOMER or MetaCyc_GJOT_1447_MONOMER or MetaCyc_GJOT_1848_MONOMER or MetaCyc_GJOT_2255_MONOMER or MetaCyc_GJOT_2024_MONOMER or MetaCyc_GJOT_1173_MONOMER or MetaCyc_GJOT_2282_MONOMER.
- H2O + protein polypeptide chain ⇌ a peptide in the intracellular. MNXR61807_i (EC 3.4.24.-, 3.4.24.55, 3.4.24.76, 3.4.24.77), encoded by MetaCyc_GJOT_220_MONOMER or MetaCyc_GJOT_1447_MONOMER or MetaCyc_GJOT_1848_MONOMER.
- oligopeptide ⇌ a peptide in the intracellular. MNXR61783_i (EC 3.4.21.83, 3.4.24.16, 3.4.24.70), encoded by MetaCyc_GJOT_220_MONOMER or MetaCyc_GJOT_1447_MONOMER or MetaCyc_GJOT_1848_MONOMER or MetaCyc_GJOT_3028_MONOMER.
- H2O + protein polypeptide chain ⇌ an L-amino acid + a peptide in the intracellular. MNXR61741_i (EC 3.4.11.-, 3.4.11.13, 3.4.11.22, 3.4.11.23), encoded by MetaCyc_GJOT_2025_MONOMER or MetaCyc_GJOT_2976_MONOMER.
- 5-L-glutamyl amino acid + a peptide ⇌ a (5-L-glutamyl)-L-peptide + an L-amino acid in the intracellular. MNXR61958_i (EC 2.3.2.2), encoded by MetaCyc_GJOT_1718_MONOMER.
- H2O + a peptide ⇌ an L-amino acid + a peptide in the intracellular. MNXR61739_i (EC 3.4.11.1, 3.4.11.14, 3.4.11.16, 3.4.11.9, 3.4.16.5, 3.4.17.1, 3.4.17.18, 3.4.17.19), encoded by MetaCyc_GJOT_2025_MONOMER or MetaCyc_GJOT_2976_MONOMER or MetaCyc_GJOT_1480_MONOMER.
- H2O + a peptide with a leader sequence ⇌ a leader sequence + a peptide in the intracellular. MNXR61786_i (EC 3.4.21.89), encoded by MetaCyc_GJOT_83_MONOMER or MetaCyc_GJOT_616_MONOMER.
- H2O + peptidoglycan ⇌ N-acetylmuramate + a peptide in the intracellular. MNXR61806_i (EC 3.4.24.32, 3.5.1.28), encoded by MetaCyc_GJOT_562_MONOMER or MetaCyc_GJOT_1059_MONOMER or MetaCyc_GJOT_1223_MONOMER.
- 2 a biotinylated [BCCP monomer] ⇌ a biotinylated [BCCP dimer] in the intracellular. MNXR22800_i, no gene assigned.
- L-canavanine + fumarate(2-) ⇌ canavaninosuccinate in the intracellular. MNXR22505_i (EC 4.3.2.1), encoded by MetaCyc_GJOT_717_MONOMER.
- H(+) + ATP + ribonucleoside diphosphate ⇌ ribonucleoside triphosphate + ADP in the intracellular. ATP:nucleoside-diphosphate phosphotransferase (EC 2.7.4.6), encoded by MetaCyc_GJOT_2053_MONOMER.
- H2O + cis-aconitate(3-) ⇌ D-threo-isocitrate(3-) in the intracellular. MNXR444_i (EC 4.2.1.3), encoded by MetaCyc_GJOT_3039_MONOMER.
- citrate ⇌ D-threo-isocitrate(3-) in the intracellular. RXN-14047, encoded by MetaCyc_GJOT_3039_MONOMER.
- a DsrC protein with an intramolecular disulfide bond ⇌ a DsrC sulfur carrier protein in the intracellular. MNXR21792_i, no gene assigned.
- 3 H2O + [DsrC] persulfide ⇌ HSO(3)(-) + a DsrC sulfur carrier protein in the intracellular. MNXR21790_i (EC 1.8.99.1), encoded by MetaCyc_GJOT_297_MONOMER.
- H(+) + HSO(3)(-) ⇌ HSO(3)(-) in the intracellular. MNXR23192_i, no gene assigned.
- 3 H2O + [DsrC] persulfide ⇌ HSO(3)(-) + a DsrC protein with an intramolecular disulfide bond in the intracellular. MNXR21811_i (EC 1.8.99.1), encoded by MetaCyc_GJOT_297_MONOMER.
- (5-hydroxyindol-3-yl)acetaldehyde + L-cysteine zwitterion ⇌ 5-hydroxyindole thiazolidine carboxylate + H2O in the intracellular. MNXR21031_i, no gene assigned.
- (2S)-2-isopropylmalate(2-) ⇌ (2R,3S)-3-isopropylmalate(2-) in the intracellular. 3-isopropylmalate dehydratase (EC 4.2.1.33), encoded by MYO_130680 or MYO_117410 or MetaCyc_GJOT_1746_MONOMER or MetaCyc_GJOT_3089_MONOMER.
- H(+) + H2O + guanidine + (S)-1-pyrroline-5-carboxylate ⇌ H(+) + N(omega)-hydroxyarginine in the intracellular. MNXR9565_i (EC 1.14.11.34), no gene assigned.
- an AP(apurinic or apyrimidinic) site created by glycosylic bond cleavage ⇌ a damaged DNA (purine or pyrimidine) in the intracellular. MNXR24139_i (EC 3.2.2.23), encoded by MetaCyc_GJOT_1832_MONOMER.
- a fragment of peptidoglycan with cleaved pentaglycine bridge ⇌ a peptidoglycan with pentaglycine bridge in the intracellular. MNXR61814_i (EC 3.4.24.75), encoded by MetaCyc_GJOT_674_MONOMER.
- H2O + salicyl-6-hydroxy-2-cyclohexene-on-oyl ⇌ H(+) + salicyl alcohol + 6-hydroxy-2-cyclohexen-one-carboxylate in the intracellular. MNXR22021_i (EC 3.1.1.1), encoded by MetaCyc_GJOT_651_MONOMER.
- H2O + benzyl-6-hydroxy-2-cyclohexene-on-oyl ⇌ H(+) + benzyl alcohol + 6-hydroxy-2-cyclohexen-one-carboxylate in the intracellular. MNXR22022_i (EC 3.1.1.1), encoded by MetaCyc_GJOT_651_MONOMER.
- AMP + RNase II substrate with no poly-A tail ⇌ RNase II poly-A substrate mRNA in the intracellular. MNXR24324_i (EC 3.1.13.1), encoded by MetaCyc_GJOT_636_MONOMER.
- 3-oxo-24-ethyl-cholest-5-ene ⇌ 3-oxo-24-ethyl-cholest-4-ene in the intracellular. MNXR22368_i (EC 5.3.3.1), no gene assigned.
- (R)-methylmalonate-semialdehyde ⇌ (S)-methylmalonate semialdehyde in the intracellular. RXN-14056, no gene assigned.
- 2-Hydroxy-2,4-pentadienoate ⇌ (3Z)-2-oxopent-3-enoate in the intracellular. MNXR63002_i, no gene assigned.
- H(+) + 3-isopropenyl-6-oxoheptanoate ⇌ 7-hydroxy-4-isopropenyl-7-methyloxepan-2-one in the intracellular. MNXR24096_i (EC 1.14.13.105), no gene assigned.
- 2-acylglycerol ⇌ a monoacylglycerol in the intracellular. MNXR63184_i, no gene assigned.
- H2O + adenosine ⇌ adenine + aldehydo-D-ribose in the intracellular. MNXR20082_i (EC 3.2.2.7), no gene assigned.
- beta-D-ribose ⇌ aldehydo-D-ribose in the intracellular. MNXR24255_i, no gene assigned.
- H(+) + ribose-1-arsenate + dihydrolipoate ⇌ lipoate + aldehydo-D-ribose + arsenite(1-) in the intracellular. MNXR22786_i, encoded by MetaCyc_GJOT_3400_MONOMER or MetaCyc_GJOT_3336_MONOMER or MetaCyc_GJOT_1856_MONOMER.
- H2O + cytidine ⇌ aldehydo-D-ribose + cytosine in the intracellular. MNXR5507_i (EC 3.2.2.-), no gene assigned.
- H2O + uridine ⇌ uracil + aldehydo-D-ribose in the intracellular. MNXR6175_i (EC 3.2.2.3), no gene assigned.
- H2O + arsenite(1-) + an oxidized glutaredoxin ⇌ a reduced glutaredoxin + arsenate(2-) in the intracellular. MNXR24028_i (EC 1.20.4.1), encoded by MetaCyc_GJOT_3400_MONOMER or MetaCyc_GJOT_3336_MONOMER or MetaCyc_GJOT_1856_MONOMER.
- H(+) + UDP + beta-D-ManNAcA-(1->4)-alpha-D-GlcNAc-1-diphospho-ditrans,octacis-undecaprenol ⇌ N-acetyl-D-glucosaminyldiphospho-ditrans,octacis-undecaprenol + UDP-N-acetyl-beta-D-mannosaminouronate in the intracellular. MNXR56888_i (EC 2.4.1.180), encoded by MetaCyc_GJOT_55_MONOMER or MetaCyc_GJOT_1720_MONOMER.
- beta-lactam + H2O ⇌ a substituted β-amino acid in the intracellular. beta-Lactamhydrolase (EC 3.5.2.6), encoded by MetaCyc_GJOT_2772_MONOMER.
- single-stranded DNA ⇌ a short RNA Segment in the intracellular. MNXR63873_i (EC 2.7.7.-), encoded by MetaCyc_GJOT_1674_MONOMER.
- H(+) + Cob(II)alamin + N-acetyl-phophinothricin tripeptide ⇌ N-acetyl-demethylphophinothricin tripeptide + methylcobalamin in the intracellular. MNXR62222_i, encoded by MetaCyc_GJOT_2760_MONOMER.
- H(+) + H2O + N-methylmyosmine ⇌ H(+) + pseudooxynicotine in the intracellular. MNXR62778_i, no gene assigned.
- ethanol + phosphate ⇌ ethyl phosphate(2-) + H2O in the intracellular. MNXR23435_i (EC 3.1.3.1), encoded by MetaCyc_GJOT_146_MONOMER or MetaCyc_GJOT_385_MONOMER or MetaCyc_GJOT_2667_MONOMER.
- H(+) + UDP + D-glucosyl-N-acylsphingosine ⇌ UDP-D-glucose(2-) + a plant ceramide (I) in the intracellular. MNXR63387_i (EC 2.4.1.80), encoded by MetaCyc_GJOT_1564_MONOMER.
- H(+) + UDP + D-glucosyl-N-acylsphingosine ⇌ N-acylsphingosine + UDP-D-glucose(2-) in the intracellular. MNXR61900_i (EC 2.4.1.80), encoded by MetaCyc_GJOT_1564_MONOMER.
- H(+) + UDP + zeaxanthin bis(beta-D-glucoside) ⇌ zeaxanthin-β-D-glucoside + UDP-D-glucose(2-) in the intracellular. MNXR62194_i (EC 2.4.1.276), encoded by MetaCyc_GJOT_73_MONOMER.
- H(+) + zeaxanthin-β-D-glucoside + UDP ⇌ zeaxanthin + UDP-D-glucose(2-) in the intracellular. MNXR62193_i (EC 2.4.1.276), encoded by MetaCyc_GJOT_73_MONOMER.
- (6R)-5,10-methenyltetrahydrofolate + ADP + phosphate ⇌ (6S)-5-formyltetrahydrofolate(2-) + ATP in the intracellular. MNXR2316_i (EC 6.3.3.2), no gene assigned.
- sedoheptulose 7-phosphate(2-) ⇌ D-glycero-D-manno-heptose 7-phosphate in the intracellular. D-glycero-beta-D-manno-heptose-7-phosphate aldose-ketose-isomerase (EC 5.3.1.28), encoded by MetaCyc_GJOT_2632_MONOMER.
- H2O + adenosylcobalamin 5'-phosphate ⇌ adenosylcobalamin + phosphate in the intracellular. MNXR9339_i (EC 3.1.3.73), encoded by MetaCyc_GJOT_2455_MONOMER.
- H2O + 1,8-diazacyclotetradecane-2,9-dione ⇌ N-(6-aminohexanoyl)-6-aminohexanoic acid zwitterion in the intracellular. 1,8-Diazacyclotetradecane-2,9-dione lactamhydrolase (EC 3.5.2.12), encoded by MetaCyc_GJOT_2607_MONOMER.
- ATP + cob(I)yrinate a,c-diamide ⇌ adenosylcob(III)yrinate a,c-diamide + triphosphate(4-) in the intracellular. MNXR62102_i (EC 2.5.1.17), encoded by MetaCyc_GJOT_1376_MONOMER.
- ADP + single-stranded DNA + phosphate ⇌ a supercoiled duplex DNA + ATP in the intracellular. MNXR63871_i, encoded by MetaCyc_GJOT_896_MONOMER or MetaCyc_GJOT_2281_MONOMER or MetaCyc_GJOT_2599_MONOMER.
- 10-formyltetrahydrofolate-4a-carbinolamine: C20H21N7O8 ⇌ q-10-formyldihydrofolate: C20H19N7O7 + H2O in the intracellular. RXN-13908, encoded by MetaCyc_GJOT_1281_MONOMER.
- cellodextrin ⇌ cellulose + H2O in the intracellular. MNXR49662_i (EC 3.2.1.4), encoded by MetaCyc_GJOT_2526_MONOMER.
- ATP + double-stranded DNA ⇌ a negatively supercoiled DNA + ADP + phosphate in the intracellular. MNXR61838_i (EC 5.99.1.3), encoded by MetaCyc_GJOT_533_MONOMER or MetaCyc_GJOT_1158_MONOMER or MetaCyc_GJOT_2459_MONOMER.
- a negatively supercoiled DNA ⇌ a relaxed DNA in the intracellular. MNXR20040_i (EC 5.99.1.2), encoded by MetaCyc_GJOT_1304_MONOMER.
- H(+) + GMP(3-) + adenosylcobalamin 5'-phosphate ⇌ adenosylcobinamide-GDP + alpha-ribazole 5'-phosphate(2-) in the intracellular. MNXR11325_i (EC 2.7.8.26), encoded by MetaCyc_GJOT_2434_MONOMER.
- ditrans,octacis-undecaprenyl phosphate + UDP-N-acetylmuramoyl-L-alanyl-γ-D-glutamyl-L-lysyl-D-alanine ⇌ N-acetylmuramoyl-L-alanyl-γ-D-glutamyl-L-lysyl- D-alanyl-diphosphoundecaprenol + UMP(2-) in the intracellular. MNXR37391_i (EC 2.7.8.13), encoded by MetaCyc_GJOT_2851_MONOMER.
- UDP-N-acetylmuramoyl-L-alanyl-gamma-D-glutamyl-L-lysyl-D-alanyl-D-alanine(3-) + ditrans,octacis-undecaprenyl phosphate ⇌ undecaprenyldiphosphonato-N-acetylmuramoyl-L-alanyl-D-gamma-glutamyl-L-lysyl-D-alanyl-D-alanine + UMP(2-) in the intracellular. MNXR36198_i (EC 2.7.8.13), encoded by MetaCyc_GJOT_2851_MONOMER.
- Leu-tRNA(Leu) + protein polypeptide chain ⇌ L-leucyl-protein + polynucleotide in the intracellular. L-Leucyl-tRNA:protein leucyltransferase (EC 2.3.2.6), encoded by MetaCyc_GJOT_1049_MONOMER.
- polynucleotide ⇌ tRNA containing 5,6-dihydrouridine in the intracellular. MNXR63853_i, encoded by MetaCyc_GJOT_316_MONOMER.
- H2O + N-substituted aminoacyl-tRNA ⇌ an N-substituted amino acid + polynucleotide in the intracellular. MNXR61873_i (EC 3.1.1.29), encoded by MetaCyc_GJOT_2554_MONOMER.
- cholest-4-en-3-one ⇌ cholest-5-en-3-one in the intracellular. MNXR22310_i (EC 5.3.3.1), no gene assigned.
- peptidylproline (ω = 180) ⇌ peptidylproline (ω = 0) in the intracellular. MNXR49336_i (EC 5.2.1.8), encoded by MetaCyc_GJOT_134_MONOMER or MetaCyc_GJOT_488_MONOMER or MetaCyc_GJOT_1280_MONOMER.
- a tRNA pseudouridine38-40 ⇌ a tRNA uridine38-40 in the intracellular. MNXR48354_i (EC 5.4.99.12), encoded by MetaCyc_GJOT_3165_MONOMER or MetaCyc_GJOT_757_MONOMER.
- H(+) + an oxidized factor F420 + 5,10-methylenetetrahydromethanopterin(3-) ⇌ a reduced cofactor F420 + 5,10-(methanylylidene)tetrahydromethanopterin(2-) in the intracellular. MNXR19297_i (EC 1.5.99.9), no gene assigned.
- H2O + pullulans ⇌ panose in the intracellular. MNXR19728_i (EC 3.2.1.1, 3.2.1.133, 3.2.1.135, 3.2.1.54), encoded by MetaCyc_GJOT_1248_MONOMER.
- H(+) + urea + L-canaline ⇌ L-canavanine + H2O in the intracellular. MNXR22554_i (EC 3.5.3.1), encoded by MetaCyc_GJOT_133_MONOMER.
- H2O + 2-O-(6-phospho-alpha-D-mannosyl)-D-glycerate ⇌ D-glycerate + D-mannopyranose 6-phosphate(2-) in the intracellular. 2-O-(6-phospho-alpha-D-mannosyl)-D-glycerate 6-phosphomannohydrolase (EC 3.2.1.170), encoded by MetaCyc_GJOT_2090_MONOMER.
- GlcNAc-1,6-anhMurNAc-L-Ala-γ-D-Glu-DAP-D-Ala + H2O ⇌ N-acetyl-β-D-glucosamine(anhydrous)-N-acetylmuramate + L-alanyl-gamma-D-glutamyl-meso-diaminopimelate-D-alanine in the intracellular. MNXR24228_i (EC 3.5.1.28), encoded by MetaCyc_GJOT_562_MONOMER or MetaCyc_GJOT_1059_MONOMER or MetaCyc_GJOT_1223_MONOMER.
- H2O + myxol-2' fucoside ⇌ myxol + L-fucose in the intracellular. MNXR20957_i, encoded by MetaCyc_GJOT_474_MONOMER.
- H2O + plectaniaxanthin ⇌ 2 H(+) + myxol in the intracellular. MNXR20956_i, encoded by MetaCyc_GJOT_903_MONOMER.
- H2O + 1'-hydroxy-γ-carotene ⇌ 2 H(+) + plectaniaxanthin in the intracellular. MNXR20955_i, no gene assigned.
- cyclobutadipyrimidine ⇌ DNA-Adjacent-Pyrimidines in the intracellular. MNXR61929_i (EC 4.1.99.3), encoded by MetaCyc_GJOT_1204_MONOMER.
- (6-4) photoproduct (in DNA) ⇌ DNA-Adjacent-Pyrimidines in the intracellular. MNXR21029_i (EC 4.1.99.13), encoded by MetaCyc_GJOT_1204_MONOMER.
- a 3'-terminal unsaturated sugar + a 5'-phosphopolynucleotide ⇌ a DNA containing abasic site in the intracellular. MNXR20028_i (EC 4.2.99.18), encoded by MetaCyc_GJOT_1200_MONOMER.
- H2O + 3-β-hydroxyandrost-5-en-17-one 3-sulfate ⇌ 3 H(+) + dehydroepiandrosterone + sulfate in the intracellular. MNXR38070_i (EC 3.1.6.2), encoded by MetaCyc_GJOT_1122_MONOMER.
- H(+) + phenol + sulfate ⇌ aryl sulfate + H2O in the intracellular. aryl-sulfate sulfohydrolase (EC 3.1.6.1), encoded by MetaCyc_GJOT_1122_MONOMER.
- H2O + Asn-tRNA(Asn) ⇌ 2 H(+) + L-asparagine zwitterion + tRNA(Asn) in the intracellular. MNXR62606_i (EC 3.1.1.29), encoded by MetaCyc_GJOT_2554_MONOMER.
- a peptidoglycan dimer (meso-diaminopimelate containing) + 2 H2O ⇌ a peptidoglycan with D,D cross-links (meso-diaminopimelate containing) + 2 D-alanine zwitterion + Undecaprenyl diphosphate in the intracellular. MNXR62348_i (EC 3.4.16.4), encoded by MetaCyc_GJOT_1548_MONOMER or MetaCyc_GJOT_2032_MONOMER.
- D-alanine zwitterion + UDP-N-acetylmuramoyl-L-alanyl-D-glutamyl-meso-2,6-diaminoheptanedioate-D-alanine(4-) ⇌ UDP-N-acetylmuramoyl-L-alanyl-D-glutamyl-6-carboxy-L-lysyl-D-alanyl-D-alanine + H2O in the intracellular. UDP-N-acetylmuramoyl-L-alanyl-D-glutamyl-6-carboxy-L-lysyl-D-alanyl-D-alanine carboxypeptidase (EC 3.4.17.8), encoded by MetaCyc_GJOT_1548_MONOMER or MetaCyc_GJOT_2032_MONOMER.
- H(+) + a peptidoglycan with D,D cross-link (S. aureus) + 4 D-alanine zwitterion + Undecaprenyl diphosphate ⇌ 2 a peptidoglycan dimer (S. aureus) + 3 H2O in the intracellular. MNXR62278_i (EC 3.4.16.4), encoded by MetaCyc_GJOT_1548_MONOMER or MetaCyc_GJOT_2032_MONOMER.
- H(+) + a peptidoglycan with D,D cross-link (E. faecium) + 4 D-alanine zwitterion + Undecaprenyl diphosphate ⇌ 2 a peptidoglycan dimer (E. faeciums) + 3 H2O in the intracellular. MNXR62358_i (EC 3.4.16.4), encoded by MetaCyc_GJOT_1548_MONOMER or MetaCyc_GJOT_2032_MONOMER.
- D-alanine zwitterion + a N-acetylglucosamine--N-acetylmuramyl-(tetrapeptide) pyrophosphoryl-undecaprenol ⇌ a lipid II + H2O in the intracellular. MNXR19851_i (EC 3.4.16.4), encoded by MetaCyc_GJOT_1548_MONOMER or MetaCyc_GJOT_2032_MONOMER.
- D-alanine zwitterion + UDP-N-acetylmuramoyl-L-alanyl-γ-D-glutamyl-L-lysyl-D-alanine ⇌ UDP-N-acetylmuramoyl-L-alanyl-gamma-D-glutamyl-L-lysyl-D-alanyl-D-alanine(3-) + H2O in the intracellular. MNXR35070_i (EC 3.4.17.14), encoded by MetaCyc_GJOT_1548_MONOMER or MetaCyc_GJOT_2032_MONOMER.
- H(+) + UDP-N-acetylmuramoyl-L-alanyl-gamma-D-glutamyl-L-lysyl-D-alanyl-D-alanine(3-) + ADP + phosphate ⇌ ATP + D-alanyl-D-alanine + UDP-N-acetylmuramoyl-L-alanyl-D-gamma-glutamyl-L-lysine(3-) in the intracellular. MNXR26369_i (EC 6.3.2.10), encoded by MetaCyc_GJOT_1616_MONOMER.
- undecaprenyldiphosphonato-N-acetyl-(N-acetylglucosaminyl)muramoyl-L-alanyl-gamma-D-glutamyl-L-lysyl-D-alanyl-D-alanine + peptidoglycan ⇌ peptidoglycan + Undecaprenyl diphosphate in the intracellular. MNXR61525_i (EC 2.4.1.129), no gene assigned.
- H(+) + a peptidoglycan dimer (meso-diaminopimelate containing) + Undecaprenyl diphosphate ⇌ 2 N-acetylmuramoyl-L-alanyl-D-glutamyl-meso-2,6-diaminopimelyl-D-alanyl-D-alanine-diphosphoundecaprenyl-N-acetylglucosamine in the intracellular. MNXR63920_i (EC 2.4.1.129), encoded by MetaCyc_GJOT_574_MONOMER.
- double-stranded DNA ⇌ a 5'-phosphooligonucleotide in the intracellular. MNXR63859_i (EC 3.1.11.5), encoded by MetaCyc_GJOT_3578_MONOMER.
- ATP + protein polypeptide chain ⇌ a phosphoprotein + ADP in the intracellular. ATP:protein phosphotransferase (EC 2.7.1.13, 2.7.11.1, 2.7.11.10, 2.7.11.11, 2.7.11.12, 2.7.11.13, 2.7.11.17, 2.7.11.21, 2.7.11.22, 2.7.11.24, 2.7.11.25, 2.7.11.30, 2.7.11.8, 2.7.11.9, 2.7.12.1, 2.7.12.2), encoded by MetaCyc_GJOT_668_MONOMER or MetaCyc_GJOT_945_MONOMER or MetaCyc_GJOT_991_MONOMER or MetaCyc_GJOT_2008_MONOMER or MetaCyc_GJOT_2803_MONOMER or MetaCyc_GJOT_2809_MONOMER or MetaCyc_GJOT_3216_MONOMER.
- a DNA segment ⇌ a DNA segment in reverse orientation in the intracellular. MNXR24194_i (EC 5.99.1.-), encoded by MetaCyc_GJOT_3208_MONOMER.
- H(+) + ADP + beta-D-fructofuranose 6-phosphate(2-) ⇌ keto-D-fructose + ATP in the intracellular. MNXR37417_i (EC 2.7.1.4), encoded by MetaCyc_GJOT_998_MONOMER.
- H2O + 1,6-anhydro-N-acetyl-beta-muramate + ATP ⇌ H(+) + N-acetyl-beta-muramate 6-phosphate + ADP in the intracellular. ATP:1,6-anhydro-N-acetylmuramate 6-phosphotransferase (EC 2.7.1.170), encoded by MetaCyc_GJOT_3176_MONOMER.
- an insertion sequence element IS30 ⇌ an insertion sequence IS30 with integrated transposon in the intracellular. MNXR24206_i (EC 2.7.7.-), encoded by MetaCyc_GJOT_3623_MONOMER or MetaCyc_GJOT_3624_MONOMER or MetaCyc_GJOT_3625_MONOMER or MetaCyc_GJOT_3627_MONOMER or MetaCyc_GJOT_3628_MONOMER or MetaCyc_GJOT_3477_MONOMER or MetaCyc_GJOT_3478_MONOMER or MetaCyc_GJOT_3484_MONOMER or MetaCyc_GJOT_3579_MONOMER or MetaCyc_GJOT_3580_MONOMER or MetaCyc_GJOT_3468_MONOMER or MetaCyc_GJOT_3261_MONOMER or MetaCyc_GJOT_3272_MONOMER or MetaCyc_GJOT_3273_MONOMER or MetaCyc_GJOT_3363_MONOMER or MetaCyc_GJOT_41_MONOMER or MetaCyc_GJOT_107_MONOMER or MetaCyc_GJOT_108_MONOMER or MetaCyc_GJOT_123_MONOMER or MetaCyc_GJOT_356_MONOMER or MetaCyc_GJOT_393_MONOMER or MetaCyc_GJOT_394_MONOMER or MetaCyc_GJOT_441_MONOMER or MetaCyc_GJOT_477_MONOMER or MetaCyc_GJOT_478_MONOMER or MetaCyc_GJOT_528_MONOMER or MetaCyc_GJOT_529_MONOMER or MetaCyc_GJOT_556_MONOMER or MetaCyc_GJOT_606_MONOMER or MetaCyc_GJOT_794_MONOMER or MetaCyc_GJOT_795_MONOMER or MetaCyc_GJOT_796_MONOMER or MetaCyc_GJOT_797_MONOMER or MetaCyc_GJOT_889_MONOMER or MetaCyc_GJOT_1009_MONOMER or MetaCyc_GJOT_1095_MONOMER or MetaCyc_GJOT_1167_MONOMER or MetaCyc_GJOT_1236_MONOMER or MetaCyc_GJOT_1237_MONOMER or MetaCyc_GJOT_1270_MONOMER or MetaCyc_GJOT_1271_MONOMER or MetaCyc_GJOT_1272_MONOMER or MetaCyc_GJOT_1273_MONOMER or MetaCyc_GJOT_1310_MONOMER or MetaCyc_GJOT_1341_MONOMER or MetaCyc_GJOT_1342_MONOMER or MetaCyc_GJOT_1360_MONOMER or MetaCyc_GJOT_1383_MONOMER or MetaCyc_GJOT_1420_MONOMER or MetaCyc_GJOT_1421_MONOMER or MetaCyc_GJOT_1422_MONOMER or MetaCyc_GJOT_1423_MONOMER or MetaCyc_GJOT_1430_MONOMER or MetaCyc_GJOT_1431_MONOMER or MetaCyc_GJOT_1475_MONOMER or MetaCyc_GJOT_1476_MONOMER or MetaCyc_GJOT_1477_MONOMER or MetaCyc_GJOT_1486_MONOMER or MetaCyc_GJOT_1487_MONOMER or MetaCyc_GJOT_1488_MONOMER or MetaCyc_GJOT_1491_MONOMER or MetaCyc_GJOT_1492_MONOMER or MetaCyc_GJOT_1542_MONOMER or MetaCyc_GJOT_1578_MONOMER or MetaCyc_GJOT_1579_MONOMER or MetaCyc_GJOT_1595_MONOMER or MetaCyc_GJOT_1596_MONOMER or MetaCyc_GJOT_1600_MONOMER or MetaCyc_GJOT_1734_MONOMER or MetaCyc_GJOT_1735_MONOMER or MetaCyc_GJOT_1755_MONOMER or MetaCyc_GJOT_1756_MONOMER or MetaCyc_GJOT_1777_MONOMER or MetaCyc_GJOT_1819_MONOMER or MetaCyc_GJOT_1820_MONOMER or MetaCyc_GJOT_1821_MONOMER or MetaCyc_GJOT_1822_MONOMER or MetaCyc_GJOT_1896_MONOMER or MetaCyc_GJOT_2029_MONOMER or MetaCyc_GJOT_2030_MONOMER or MetaCyc_GJOT_2045_MONOMER or MetaCyc_GJOT_2046_MONOMER or MetaCyc_GJOT_2056_MONOMER or MetaCyc_GJOT_2057_MONOMER or MetaCyc_GJOT_2134_MONOMER or MetaCyc_GJOT_2135_MONOMER or MetaCyc_GJOT_2136_MONOMER or MetaCyc_GJOT_2230_MONOMER or MetaCyc_GJOT_2232_MONOMER or MetaCyc_GJOT_2233_MONOMER or MetaCyc_GJOT_2234_MONOMER or MetaCyc_GJOT_2268_MONOMER or MetaCyc_GJOT_2301_MONOMER or MetaCyc_GJOT_2302_MONOMER or MetaCyc_GJOT_2310_MONOMER or MetaCyc_GJOT_2336_MONOMER or MetaCyc_GJOT_2669_MONOMER or MetaCyc_GJOT_2670_MONOMER or MetaCyc_GJOT_2713_MONOMER or MetaCyc_GJOT_2738_MONOMER or MetaCyc_GJOT_2739_MONOMER or MetaCyc_GJOT_2794_MONOMER or MetaCyc_GJOT_2795_MONOMER or MetaCyc_GJOT_2819_MONOMER or MetaCyc_GJOT_2820_MONOMER or MetaCyc_GJOT_2822_MONOMER or MetaCyc_GJOT_2823_MONOMER or MetaCyc_GJOT_2824_MONOMER or MetaCyc_GJOT_2825_MONOMER or MetaCyc_GJOT_2826_MONOMER or MetaCyc_GJOT_2833_MONOMER or MetaCyc_GJOT_2834_MONOMER or MetaCyc_GJOT_2835_MONOMER or MetaCyc_GJOT_2836_MONOMER or MetaCyc_GJOT_3082_MONOMER or MetaCyc_GJOT_3087_MONOMER or MetaCyc_GJOT_3088_MONOMER or MetaCyc_GJOT_3168_MONOMER or MetaCyc_GJOT_3169_MONOMER or MetaCyc_GJOT_3170_MONOMER or MetaCyc_GJOT_3171_MONOMER.
- DNA combined with exogenous DNA to form a recombinational junction ⇌ resolution of recombinational junction formation of two intact strands in the intracellular. MNXR19655_i (EC 3.1.22.4), encoded by MetaCyc_GJOT_3131_MONOMER or MetaCyc_GJOT_2429_MONOMER.
- H2O + (R)-4-hydroxymandelonitrile beta-D-glucoside ⇌ beta-D-glucose + hydrogen cyanide + 4-hydroxybenzaldehyde in the intracellular. MNXR63102_i (EC 3.2.1.21), encoded by MetaCyc_GJOT_1883_MONOMER.
- beta-D-glucose + a 1,4-β-D-glucan ⇌ a 1,4-β-D-glucan in the intracellular. MNXR19791_i (EC 3.2.1.74), encoded by MetaCyc_GJOT_1883_MONOMER.
- H2O + cis-beta-D-glucosyl-2-hydroxycinnamate ⇌ beta-D-glucose + cis-2-coumarate in the intracellular. MNXR23025_i (EC 3.2.1.21), encoded by MetaCyc_GJOT_1883_MONOMER.
- H2O + linustatin ⇌ beta-D-glucose + linamarin in the intracellular. MNXR63103_i (EC 3.2.1.21), encoded by MetaCyc_GJOT_1883_MONOMER.
- 2 beta-D-glucose ⇌ beta-cellobiose + H2O in the intracellular. cellobiose glucohydrolase (EC 3.2.1.108, 3.2.1.21, 3.2.1.74), encoded by MetaCyc_GJOT_1883_MONOMER.
- H2O + neolinustatin ⇌ beta-D-glucose + lotaustralin in the intracellular. MNXR63104_i (EC 3.2.1.21), encoded by MetaCyc_GJOT_1883_MONOMER.
- beta-D-glucose + a non glucosylated glucose acceptor ⇌ beta-D-glucoside + H2O in the intracellular. MNXR49061_i (EC 3.2.1.21), encoded by MetaCyc_GJOT_1883_MONOMER.
- a cis-Δ3-decenoyl-[acp] ⇌ a trans-Δ2-decenoyl-[acp] in the intracellular. MNXR20037_i (EC 5.3.3.14), no gene assigned.
- ADP + phosphate + 4-(2'-carboxyphenyl)-4-oxobutyryl-CoA ⇌ CoA + 2-succinatobenzoate + ATP in the intracellular. MNXR37688_i (EC 6.2.1.26), encoded by MetaCyc_GJOT_2400_MONOMER.
- H(+) + a purine diphosphate + adenosylcobinamide phosphate(1-) ⇌ a purine triphosphate + adenosylcobinamide in the intracellular. MNXR61609_i (EC 2.7.1.156), encoded by MetaCyc_GJOT_2288_MONOMER.
- glycine + L-tyrosine zwitterion + L-aspartate(1-) + L-lysinium(1+) + L-threonine zwitterion + L-isoleucine zwitterion + L-leucine zwitterion + L-valine zwitterion + L-argininium(1+) + L-asparagine zwitterion + glutamate(1-) + L-glutamine zwitterion + L-proline + L-histidine zwitterion + L-alanine zwitterion + L-serine + L-cysteine zwitterion + L-methionine zwitterion + L-phenylalanine + L-tryptophan zwitterion + AMP + GMP(3-) + CMP + UMP(2-) + dAMP + dGMP(2-) + dCMP(2-) + dTMP + glycogen + ATP → ADP + phosphate + biomass in the biomass. BIOMASS_REACTION, no gene assigned.
- polypeptide ⇌ 2 polypeptide in the intracellular. MNXR19827_i (EC 3.4.11.-, 3.4.11.2, 3.4.21.-), encoded by MetaCyc_GJOT_819_MONOMER.
- ATP + long chain polyphosphate ⇌ long chain polyphosphate + ADP in the intracellular. MNXR20651_i (EC 2.7.4.1), encoded by MetaCyc_GJOT_2744_MONOMER.
- H2O + long chain polyphosphate ⇌ long chain polyphosphate + phosphate in the intracellular. MNXR20341_i (EC 3.6.1.11), encoded by MetaCyc_GJOT_3132_MONOMER.